Gut microbiome atlas model msp_0005: D-Alanine metabolism
Organism: Escherichia coli (metagenomic species pangenome msp_0005)
3 reactions.
The model file names no subsystems; reactions are grouped by the subsystem or pathway that their identifiers have in BiGG, VMH, KEGG or MetaCyc, so a group may be only a fragment of its pathway.

reaction | equation | compartment | EC | gene rule | PMID
L-Alanine racemase | L-Alanine <-> D-Alanine | cytosol | 5.1.1.1 | - | -
D-AlanineD-Alanine ligase (ADP-forming) | ATP + 2 D-Alanine -> ADP + Phosphate + H+ + Ala-Ala | cytosol | 6.3.2.4 | - | -
D-Alanine:poly(ribitol phosphate) ligase (AMP-forming) | ATP + D-Alanine + (Ribitol phosphate)n <-> PPi + AMP + O-D-Alanyl-poly(ribitol phosphate) | cytosol | 6.1.1.13 | - | -